Cysteine Metabolism in Trueperella pyogenes 331 TPYO
Subsystem of EMBL GEMs Trueperella pyogenes 331 TPYO, a genome-scale metabolic model of Trueperella pyogenes 331 TPYO. It holds 10 reactions and 6 genes.
The model file names no subsystems; reactions are grouped by the subsystem or pathway that their identifiers have in BiGG, VMH, KEGG or MetaCyc, so a group may be only a fragment of its pathway.

reaction | equation | compartment | EC | gene rule | PMID
Alanyl aminopeptidase (cys-gly) | Cys-Gly + H2O -> L-Cysteine + Glycine | cytosol | 3.4.13.18 | WP_048712119.1 | -
Cysteine synthase  Thiosulfate | O-Acetyl-L-serine + Reduced thioredoxin + Thiosulfate <-> Acetate + L-Cysteine + H+ + Sulfite + Oxidized thioredoxin | cytosol | 2.5.1.47, 2.5.1.49, 4.2.99.8 | WP_048711764.1 | -
Sulfate adenyltransferase | ATP + GTP + H2O + Sulfate -> Adenosine 5'-phosphosulfate + GDP + Phosphate + Diphosphate | cytosol | 2.7.7.4 | WP_048713906.1 | -
Adenylyl-sulfate kinase | Adenosine 5'-phosphosulfate + ATP -> ADP + H+ + 3'-Phosphoadenylyl sulfate | cytosol | 2.7.1.25 | WP_048713322.1 | -
Phosphoadenylyl-sulfate reductase (thioredoxin) | 3'-Phosphoadenylyl sulfate + Reduced thioredoxin -> 2 H+ + Adenosine 3',5'-bisphosphate + Sulfite + Oxidized thioredoxin | cytosol | 1.8.4.8 | WP_048712771.1 | -
3',5'-bisphosphate nucleotidase | H2O + Adenosine 3',5'-bisphosphate -> AMP + Phosphate | cytosol | 3.1.3.7 | - | -
Serine O-acetyltransferase | Acetyl-CoA + L-Serine <-> O-Acetyl-L-serine + CoA | cytosol | 2.3.1.30 | WP_048711766.1 | -
Cysteine synthase | O-Acetyl-L-serine + Hydrogen sulfide -> Acetate + L-Cysteine + H+ | cytosol | 2.5.1.65 | WP_048711764.1 | -
Cysteine synthase | O-Acetyl-L-serine + Hydrogen sulfide -> Acetate + L-Cysteine | cytosol | 2.5.1.47, 2.5.1.65 | WP_048711764.1 | -
O-acetyl-L-serine sulfhydrylase | O-Acetyl-L-serine + Thiosulfate -> Acetate + S-Sulfo-L-cysteine | cytosol | 2.5.1.47 | WP_048711764.1 | -